Entner-Doudoroff shunt in an organism or community that the file does not name
Subsystem of PJ (cumbof/muODE), a genome-scale metabolic model of an organism or community that the file does not name. It holds 5 reactions and 3 genes.

reaction | equation | compartment | EC | gene rule | PMID
6-Phospho-D-gluconate hydro-lyase(2-dehydro-3-deoxy-6-phospho-D-gluconate-forming) | 6-Phospho-D-gluconate → H2O + 2-Keto-3-deoxy-6-phosphogluconate | cytosol | 4.2.1.12 | CP102285_1_2561 | -
2-dehydro-3-deoxy-D-gluconate-6-phosphate D-glyceraldehyde-3-phosphate-lyase | 2-Keto-3-deoxy-6-phosphogluconate ⇌ Pyruvate + Glyceraldehyde3-phosphate | cytosol | 4.1.2.55, 4.1.2.14 | - | -
2-dehydro-3-deoxy-D-galactonate-6-phosphate D-glyceraldehyde-3-phosphate-lyase (pyruvate-forming) | 2-Dehydro-3-deoxy-D-galactonate 6-phosphate ⇌ Pyruvate + Glyceraldehyde3-phosphate | cytosol | 4.1.2.55, 4.1.2.14 | - | -
D-4-Hydroxy-2-oxoglutarate glyoxylate-lyase | (2R)-2-hydroxy-4-oxopentanedioate ⇌ Pyruvate + Glyoxalate | cytosol | 4.1.1.112 | CP102285_1_1879 or CP102285_1_3467 | -
6-Phospho-D-gluconate hydro-lyase(2-dehydro-3-deoxy-6-phospho-D-gluconate-forming) | 6-Phospho-D-gluconate → H2O + 2-Dehydro-3-deoxy-D-galactonate 6-phosphate | cytosol | 4.2.1.12 | CP102285_1_2561 | -

Genes: CP102285_1_2561, CP102285_1_1879, CP102285_1_3467